Glyoxylate and dicarboxylate metabolism in Francisella tularensis subsp. tularensis WY96-3418
Subsystem of 418136.12 (emmamglass/Bacterial_Pathogens_GENRE_Database), a genome-scale metabolic model of Francisella tularensis subsp. tularensis WY96-3418. It holds 5 reactions and 19 genes.
The model file names no subsystems; reactions are grouped by the subsystem or pathway that their identifiers have in BiGG, VMH, KEGG or MetaCyc, so a group may be only a fragment of its pathway.
The model names genes by KEGG entries, such as ftd:AS84_46. These are probably homologs, not this organism's own genes.

reaction | equation | compartment | EC | gene rule | PMID
rxn32194_c: Formyltetrahydrofolate Hydrolase | H2O + 10-Formyltetrahydrofolate <-> Formate + H+ + Tetrahydrofolate | cytosol | 3.5.1.10 | ftd:AS84_46 or ftq:RO31_0817 | -
rxn33328_c: Nad+ Oxidoreductase | NAD + Formate -> NADH + CO2 | cytosol | 1.17.1.9, 1.2.1.2 | ftn:FTN_1719 or ftu:FTT_1698c or hth:HTH_1680 | -
rxn19763_c: Aminomethyltransferase | NAD + Glycine + Tetrahydrofolate <-> NADH + CO2 + NH3 + 5-10-Methylenetetrahydrofolate | cytosol | 1.4.4.2, 1.8.1.4, 2.1.2.10 | ftw:FTW_1663 or stj:SALIVA_0696 or ftw:FTW_0609 or ftu:FTT_0409 or bsed:DN745_17140 or ftw:FTW_1666 or ftw:FTW_0810 or ftu:FTT_0408 | -
rxn35247_c: Phosphoglycolate Phosphatase, Glyoxysomal | 2-Phosphoglycolate + H2O -> Glycolate + Phosphate | cytosol | 3.1.3.18 | ftq:RO31_0555 | -
rxn34231_c: (S)-2-Hydroxy-Acid Oxidase | O2 + Glycolate -> H2O2 + Glyoxalate | cytosol | 1.1.3.15 | ftc:DA46_2022 or ftq:RO31_0587 or ftc:DA46_2021 or nfn:NFRAN_1443 or ftq:RO31_1351 | -

Genes: ftw:FTW_1663, stj:SALIVA_0696, ftw:FTW_0609, ftu:FTT_0409, bsed:DN745_17140, ftw:FTW_1666, ftw:FTW_0810, ftu:FTT_0408, ftd:AS84_46, ftq:RO31_0817, ftq:RO31_0555, ftn:FTN_1719, ftu:FTT_1698c, hth:HTH_1680, ftc:DA46_2022, ftq:RO31_0587, ftc:DA46_2021, nfn:NFRAN_1443, ftq:RO31_1351